halo_metacyc_kegg (Halo-GEM): glucose and glucose-1-phosphate degradation
Organism: an organism that the file does not name
3 reactions and 4 genes.

- alpha-D-glucopyranose 1-phosphate <=> D-glucose-6-phosphate in the system. phosphoglucomutase;alpha-phosphoglucomutase (EC 5.4.2.2), encoded by TD01GL000504 or TD01GL002488.
- ATP + D-Glucose => ADP + D-glucose-6-phosphate + H+ in the system. glucokinase;D-glucopyranose 6-kinase;hexokinase;ATP:D-glucose 6-phosphotransferase;alpha-D-glucopyranose 6-kinase (EC 2.7.1.1, 2.7.1.2), encoded by TD01GL001443.
- D-Glucose + UQ => D-glucono-1,5-lactone + UQH2 in the system. glucose dehydrogenase;D-glucose dehydrogenase (EC 1.1.5.2), encoded by TD01GL000836.

Genes: TD01GL000504, TD01GL002488, TD01GL001443, TD01GL000836